Arginine and proline metabolism in Staphylococcus capitis
Subsystem of 29388.0 (lanl/friendlyNets), a genome-scale metabolic model of Staphylococcus capitis. It holds 19 reactions and 26 genes.
The model file names no subsystems; reactions are grouped by the subsystem or pathway that their identifiers have in BiGG, VMH, KEGG or MetaCyc, so a group may be only a fragment of its pathway.

1. L-Arginine iminohydrolase (rxn00395_c0), EC 3.5.3.6
   H2O + L-Arginine -> Citrulline + NH3  (cytosol)
   Genes: WP_002452603.1

2. 4-Guanidinobutanamide amidohydrolase (rxn02275_c0), EC 3.5.1.4
   4-Guanidinobutanamide + H2O -> 4-Guanidinobutanoate + NH3  (cytosol)
   Genes: WP_002454250.1 or WP_267263557.1

3. L-arginine carboxy-lyase (agmatine-forming) (rxn00405_c0), EC 4.1.1.19
   L-Arginine + H+ -> Agmatine + CO2  (cytosol)
   Genes: WP_039973691.1

4. L-Arginine amidinohydrolase (rxn00394_c0), EC 3.5.3.1
   H2O + L-Arginine -> Ornithine + Urea  (cytosol)
   Genes: WP_002453753.1

5. L-Ornithine:2-oxo-acid aminotransferase (rxn00467_c0), EC 2.6.1.13
   2-Oxoglutarate + Ornithine <-> L-Glutamate5-semialdehyde + L-Glutamate  (cytosol)
   Genes: WP_002452840.1

6. Acetyl-CoA:L-glutamate N-acetyltransferase (rxn00192_c0), EC 2.3.1.1
   Acetyl-CoA + L-Glutamate -> N-Acetyl-L-glutamate + CoA + H+  (cytosol)
   Genes: WP_002432968.1 or WP_002453999.1 or WP_016898631.1 or WP_002452674.1 or WP_049389416.1 or WP_002452773.1 or WP_267263517.1 or WP_002452654.1 or WP_267263352.1

7. ATP:L-glutamate 5-phosphotransferase (rxn00179_c0), EC 2.7.2.11
   ATP + L-Glutamate -> L-Glutamyl 5-phosphate + ADP  (cytosol)

8. L-glutamate-5-semialdehyde:NADP+ 5-oxidoreductase (phosphorylating) (rxn02373_c0), EC 1.2.1.41
   NADPH + H+ + L-Glutamyl 5-phosphate -> NADP + Phosphate + L-Glutamate5-semialdehyde  (cytosol)

9. L-Glutamate 5-semialdehyde:NAD+ oxidoreductase (rxn00183_c0), EC 1.2.1.88, 1.5.1.12
   H2O + NAD + L-Glutamate5-semialdehyde -> NADH + L-Glutamate + 2 H+  (cytosol)
   Genes: WP_267263514.1

10. L-glutamate 5-semialdehyde dehydratase (spontaneous) (rxn02374_c0)
   L-Glutamate5-semialdehyde -> H2O + H+ + 1-Pyrroline-5-carboxylate  (cytosol)

11. L-Proline:NADP+ 5-oxidoreductase (rxn00931_c0), EC 1.5.1.2
   NADP + L-Proline <-> 1-Pyrroline-5-carboxylate + NADPH + 2 H+  (cytosol)
   Genes: WP_002433940.1

12. L-Proline:NAD+ 5-oxidoreductase (rxn00929_c0), EC 1.5.1.2
   NAD + L-Proline <-> NADH + 2 H+ + 1-Pyrroline-5-carboxylate  (cytosol)
   Genes: WP_002433940.1

13. Carbamoyl-phosphate:L-ornithine carbamoyltransferase (rxn01019_c0), EC 2.1.3.3
   Ornithine + Carbamoylphosphate -> Phosphate + H+ + Citrulline  (cytosol)
   Genes: WP_016898866.1 or WP_002454280.1

14. 4-Aminobutyraldehyde:NAD+ oxidoreductase (rxn01459_c0), EC 1.2.1.3
   4-Aminobutanal + H2O + NADP -> GABA + NADPH + 2 H+  (cytosol)
   Genes: WP_002453719.1 or WP_016898695.1

15. 4-aminobutanal:NAD+ 1-oxidoreductase (rxn01851_c0), EC 1.2.1.-, 1.2.1.19, 1.2.1.3
   H2O + NAD + 4-Aminobutanal -> NADH + 2 H+ + GABA  (cytosol)
   Genes: WP_002453719.1 or WP_016898695.1

16. Urea-1-carboxylate amidohydrolase (rxn00002_c0), EC 3.5.1.54
   Allophanate + H2O + 3 H+ -> 2 CO2 + 2 NH3  (cytosol)
   Genes: (WP_002452712.1 or WP_002453377.1) and (WP_002453376.1 or WP_002452713.1)

17. L-Arginine,NADPH:oxygen oxidoreductase (N-(omega)-hydroxyarginine-forming) (rxn00400_c0), EC 1.14.13.39
   NADPH + O2 + L-Arginine + H+ -> H2O + NADP + N-(omega)-Hydroxyarginine  (cytosol)
   Genes: WP_267263561.1

18. carboxyspermidine:NADP+ oxidoreductase (rxn15947_c0), EC 1.5.1.-, 1.5.1.43
   NADPH + H+ + Putrescine + L-Aspartate4-semialdehyde -> H2O + NADP + (2S)-2-amino-5-[(3-aminopropyl)amino]pentanoate  (cytosol)

19. carboxyspermidine carboxy-lyase (spermidine-forming) (rxn15949_c0), EC 4.1.1.-, 4.1.1.96
   (2S)-2-amino-5-[(3-aminopropyl)amino]pentanoate + H+ -> CO2 + Spermidine  (cytosol)